# Carbon metabolism - Setaria italica (foxtail millet)
KEGG pathway sita01200
Organism: Setaria italica (foxtail millet) (Eukaryotes > Plants > Monocots > Grass family)
Derived from the reference map by orthology, which does not show that the pathway is active here.
Class: Pathway map

## Reductive pentose phosphate cycle (Calvin cycle) (module M00165, complete in this genome)
1. CO2 + D-Ribulose 1,5-bisphosphate => 3-Phospho-D-glycerate. D-Ribulose 1,5-bisphosphate + CO2 + H2O <=> 2 3-Phospho-D-glycerate (R00024, EC 4.1.1.39). Catalysed by ribulose-bisphosphate carboxylase large chain: 101756247, rbcL (19526795); ribulose-bisphosphate carboxylase small chain: 101763225, 101763632, 101763714, 101768366, 101768770, 101770259.
2. 3-Phospho-D-glycerate <=> 3-Phospho-D-glyceroyl phosphate. ATP + 3-Phospho-D-glycerate <=> ADP + 3-Phospho-D-glyceroyl phosphate (R01512, EC 2.7.2.3). Catalysed by phosphoglycerate kinase: 101754103, 101759360, 101765234, 101775268, 101785907.
3. 3-Phospho-D-glyceroyl phosphate <=> D-Glyceraldehyde 3-phosphate. D-Glyceraldehyde 3-phosphate + Orthophosphate + NAD+ <=> 3-Phospho-D-glyceroyl phosphate + NADH + H+ (R01061, EC 1.2.1.12). Catalysed by glyceraldehyde 3-phosphate dehydrogenase (phosphorylating): 101753287, 101763009, 101768835, 101785151. Alternatively: D-Glyceraldehyde 3-phosphate + Orthophosphate + NADP+ <=> 3-Phospho-D-glyceroyl phosphate + NADPH + H+ (R01063, EC 1.2.1.13). Catalysed by glyceraldehyde-3-phosphate dehydrogenase (NADP+) (phosphorylating): 101752582, 101774537.
4. D-Glyceraldehyde 3-phosphate <=> Glycerone phosphate (R01015, EC 5.3.1.1). Catalysed by triosephosphate isomerase (TIM): 101760718, 101773317, 101778953.
5. D-Glyceraldehyde 3-phosphate + Glycerone phosphate <=> D-Fructose 1,6-bisphosphate. D-Fructose 1,6-bisphosphate <=> Glycerone phosphate + D-Glyceraldehyde 3-phosphate (R01068, EC 4.1.2.13). Catalysed by fructose-bisphosphate aldolase, class I: 101754112, 101754815, 101756517, 101768485, 101771498, 101786189.
6. D-Fructose 1,6-bisphosphate => D-Fructose 6-phosphate. D-Fructose 1,6-bisphosphate + H2O <=> D-Fructose 6-phosphate + Orthophosphate (R00762, EC 3.1.3.11). Catalysed by fructose-1,6-bisphosphatase I: 101755852, 101756186, 101770545, 101775263.
7. D-Fructose 6-phosphate + D-Glyceraldehyde 3-phosphate <=> D-Erythrose 4-phosphate + D-Xylulose 5-phosphate (R01067, EC 2.2.1.1). Catalysed by transketolase: 101762694, 101763911, 101776231.
8. D-Erythrose 4-phosphate + Glycerone phosphate => Sedoheptulose 1,7-bisphosphate. Sedoheptulose 1,7-bisphosphate <=> Glycerone phosphate + D-Erythrose 4-phosphate (R01829, EC 4.1.2.13). Catalysed by fructose-bisphosphate aldolase, class I: 101754112, 101754815, 101756517, 101768485, 101771498, 101786189.
9. From the product of step 7: D-Erythrose 4-phosphate + D-Fructose 6-phosphate <=> Sedoheptulose 7-phosphate + D-Glyceraldehyde 3-phosphate. Sedoheptulose 7-phosphate + D-Glyceraldehyde 3-phosphate <=> D-Erythrose 4-phosphate + D-Fructose 6-phosphate (R08575, EC 2.2.1.2). Catalysed by transaldolase: 101753964, 101775035.
10. From the product of step 8: Sedoheptulose 1,7-bisphosphate => Sedoheptulose 7-phosphate. Sedoheptulose 1,7-bisphosphate + H2O <=> Sedoheptulose 7-phosphate + Orthophosphate (R01845, EC 3.1.3.37). Catalysed by sedoheptulose-bisphosphatase: 101753539.
11. Sedoheptulose 7-phosphate + D-Glyceraldehyde 3-phosphate <=> D-Ribose 5-phosphate + D-Xylulose 5-phosphate (R01641, EC 2.2.1.1). Catalysed by transketolase: 101762694, 101763911, 101776231.
12. D-Ribose 5-phosphate <=> D-Ribulose 5-phosphate (R01056, EC 5.3.1.6). Catalysed by ribose 5-phosphate isomerase A: 101761721, 101772761, 101777690, 101784778.
13. From the product of step 11: D-Xylulose 5-phosphate <=> D-Ribulose 5-phosphate. D-Ribulose 5-phosphate <=> D-Xylulose 5-phosphate (R01529, EC 5.1.3.1). Catalysed by ribulose-phosphate 3-epimerase: 101768734, 101774062.
14. D-Ribulose 5-phosphate => D-Ribulose 1,5-bisphosphate. ATP + D-Ribulose 5-phosphate <=> ADP + D-Ribulose 1,5-bisphosphate (R01523, EC 2.7.1.19). Catalysed by phosphoribulokinase: 101762778, 101764636.

## Photorespiration (module M00532, complete in this genome)
1. D-Ribulose 1,5-bisphosphate => 2-Phosphoglycolate + 3-Phospho-D-glycerate. D-Ribulose 1,5-bisphosphate + Oxygen <=> 3-Phospho-D-glycerate + 2-Phosphoglycolate (R03140, EC 4.1.1.39). Catalysed by ribulose-bisphosphate carboxylase large chain: 101756247, rbcL; ribulose-bisphosphate carboxylase small chain: 101763225, 101763632, 101763714, 101768366, 101768770, 101770259.
2. 2-Phosphoglycolate => Glycolate. 2-Phosphoglycolate + H2O <=> Glycolate + Orthophosphate (R01334, EC 3.1.3.18). Catalysed by phosphoglycolate phosphatase: 101760467, 101783973.
3. Glycolate + Oxygen <=> Glyoxylate + Hydrogen peroxide (R00475, EC 1.1.3.15). Catalysed by (S)-2-hydroxy-acid oxidase: 101764130, 101764932, 101765752, 101770781, 101771416, 101773478.
4. Hydrogen peroxide => Oxygen. 2 Hydrogen peroxide <=> Oxygen + 2 H2O (R00009, EC 1.11.1.6). Catalysed by catalase: 101775718, 101779870, 101780682.
5. From the product of step 3: Glyoxylate + L-Glutamate => 2-Oxoglutarate + Glycine. Glycine + 2-Oxoglutarate <=> Glyoxylate + L-Glutamate (R00372, EC 2.6.1.4, 2.6.1.44). Catalysed by alanine-glyoxylate transaminase / (R)-3-amino-2-methylpropionate-pyruvate transaminase: 101763794, 101780905, 101784978; alanine-glyoxylate transaminase / serine-glyoxylate transaminase / serine-pyruvate transaminase: 101766283; glutamate--glyoxylate aminotransferase: 101767913.
  Alternative to step 5: Glyoxylate => Glycine. L-Alanine + Glyoxylate <=> Pyruvate + Glycine (R00369, EC 2.6.1.44). Catalysed by alanine-glyoxylate transaminase / (R)-3-amino-2-methylpropionate-pyruvate transaminase: 101763794, 101780905, 101784978; alanine-glyoxylate transaminase / serine-glyoxylate transaminase / serine-pyruvate transaminase: 101766283; glutamate--glyoxylate aminotransferase: 101767913.
6. Glycine => L-Serine. 5,10-Methylenetetrahydrofolate + Glycine + H2O <=> Tetrahydrofolate + L-Serine (R00945, EC 2.1.2.1). Catalysed by glycine hydroxymethyltransferase: 101758360, 101759206, 101760495, 101774894, 101783340.
7. L-Serine + Glyoxylate <=> Hydroxypyruvate + Glycine (R00588, EC 2.6.1.45). Catalysed by alanine-glyoxylate transaminase / serine-glyoxylate transaminase / serine-pyruvate transaminase: 101766283.
8. Hydroxypyruvate => D-Glycerate. D-Glycerate + NAD+ <=> Hydroxypyruvate + NADH + H+ (R01388, EC 1.1.1.29, 1.1.1.81). Catalysed by glycerate dehydrogenase: 101756516; glyoxylate/hydroxypyruvate reductase: 101765621, 101772891, 101779408, 101780206, 101780600. Alternatively: D-Glycerate + NADP+ <=> Hydroxypyruvate + NADPH + H+ (R01392, EC 1.1.1.79, 1.1.1.81). Catalysed by glyoxylate/hydroxypyruvate reductase: 101765621, 101772891, 101779408, 101780206, 101780600; glyoxylate/succinic semialdehyde reductase: 101752734, 101778018.
9. D-Glycerate => 3-Phospho-D-glycerate. ATP + D-Glycerate <=> ADP + 3-Phospho-D-glycerate (R01514, EC 2.7.1.31). Catalysed by D-glycerate 3-kinase: 101754874, 101787006.
10. From the product of step 7: Glycine => Ammonia. Glycine + Tetrahydrofolate + NAD+ <=> 5,10-Methylenetetrahydrofolate + Ammonia + CO2 + NADH + H+ (R01221, EC 1.4.1.27). Catalysed by glycine cleavage system P protein (glycine dehydrogenase): 101783792; dihydrolipoyl dehydrogenase: 101756978, 101760312, 101763461, 101769227; glycine cleavage system T protein (aminomethyltransferase): 101773028; glycine cleavage system H protein: 101756656, 101763998, 101766600.

## Pentose phosphate pathway (Pentose phosphate cycle) (module M00004, complete in this genome)
1. beta-D-Glucose 6-phosphate => D-Glucono-1,5-lactone 6-phosphate. beta-D-Glucose 6-phosphate + NADP+ <=> D-Glucono-1,5-lactone 6-phosphate + NADPH + H+ (R02736, EC 1.1.1.363, 1.1.1.49). Catalysed by glucose-6-phosphate 1-dehydrogenase: 101761612, 101767719, 101771022, 101778188, 101783950. Alternatively: beta-D-Glucose 6-phosphate + NAD+ <=> D-Glucono-1,5-lactone 6-phosphate + NADH + H+ (R10907, EC 1.1.1.363). Catalysed by glucose-6-phosphate 1-dehydrogenase: 101761612, 101767719, 101771022, 101778188, 101783950.
2. D-Glucono-1,5-lactone 6-phosphate => 6-Phospho-D-gluconate. D-Glucono-1,5-lactone 6-phosphate + H2O <=> 6-Phospho-D-gluconate (R02035, EC 3.1.1.31). Catalysed by 6-phosphogluconolactonase: 101757563, 101757896, 101773032, 101779406.
3. 6-Phospho-D-gluconate => D-Ribulose 5-phosphate. 6-Phospho-D-gluconate + NADP+ <=> D-Ribulose 5-phosphate + CO2 + NADPH + H+ (R01528, EC 1.1.1.44). Catalysed by 6-phosphogluconate dehydrogenase: 101779163, 101779232, 101785640. Alternatively: 6-Phospho-D-gluconate + NAD+ <=> D-Ribulose 5-phosphate + CO2 + NADH + H+ (R10221, EC 1.1.1.343). Catalysed by 6-phosphogluconate dehydrogenase: 101779163, 101779232, 101785640.
4. D-Ribulose 5-phosphate <=> D-Xylulose 5-phosphate. Reaction R01529 (101768734, 101774062), as in step 13 of module M00165.
5. From the product of step 3: D-Ribulose 5-phosphate <=> D-Ribose 5-phosphate. Reaction R01056 (101761721, 101772761, 101777690, 101784778), as in step 12 of module M00165.
6. D-Ribose 5-phosphate + D-Xylulose 5-phosphate <=> Sedoheptulose 7-phosphate + D-Glyceraldehyde 3-phosphate. Reaction R01641 (101762694, 101763911, 101776231), as in step 11 of module M00165.
7. Sedoheptulose 7-phosphate + D-Glyceraldehyde 3-phosphate <=> D-Erythrose 4-phosphate + D-Fructose 6-phosphate. Reaction R08575 (101753964, 101775035), as in step 9 of module M00165.
8. D-Erythrose 4-phosphate + D-Xylulose 5-phosphate <=> D-Fructose 6-phosphate + D-Glyceraldehyde 3-phosphate. Reaction R01067 (101762694, 101763911, 101776231), as in step 7 of module M00165.
9. D-Fructose 6-phosphate <=> alpha-D-Glucose 6-phosphate. alpha-D-Glucose 6-phosphate <=> D-Fructose 6-phosphate (R13199, EC 5.3.1.9). Catalysed by glucose-6-phosphate isomerase: 101754303, 101781146.
10. alpha-D-Glucose 6-phosphate <=> beta-D-Glucose 6-phosphate (R02739, EC 5.3.1.9). Catalysed by glucose-6-phosphate isomerase: 101754303, 101781146.

## Glycolysis (Embden-Meyerhof pathway), glucose => pyruvate (module M00001, complete in this genome)
1. alpha-D-Glucose => alpha-D-Glucose 6-phosphate. ATP + alpha-D-Glucose <=> ADP + alpha-D-Glucose 6-phosphate (R01786, EC 2.7.1.1). Catalysed by hexokinase: 101754626, 101756109, 101765641, 101775414, 101778098, 101784144.
2. alpha-D-Glucose 6-phosphate <=> D-Fructose 6-phosphate. Reaction R13199 (101754303, 101781146), as in step 9 of module M00004.
3. D-Fructose 6-phosphate => D-Fructose 1,6-bisphosphate. ATP + D-Fructose 6-phosphate <=> ADP + D-Fructose 1,6-bisphosphate (R00756, EC 2.7.1.11). Catalysed by 6-phosphofructokinase 1: 101756322, 101756917, 101762411, 101768461, 101769871, 101778700, 101780059, 101780397, 101781108.
4. D-Fructose 1,6-bisphosphate <=> Glycerone phosphate + D-Glyceraldehyde 3-phosphate. Reaction R01068 (101754112, 101754815, 101756517, 101768485, 101771498, 101786189), as in step 5 of module M00165.
5. Glycerone phosphate <=> D-Glyceraldehyde 3-phosphate. Reaction R01015 (101760718, 101773317, 101778953), as in step 4 of module M00165.
6. D-Glyceraldehyde 3-phosphate <=> 3-Phospho-D-glyceroyl phosphate. Reaction R01061 (101753287, 101763009, 101768835, 101785151), as in step 3 of module M00165. Alternatively: Reaction R01063 (101752582, 101774537), as in step 3 of module M00165.
7. 3-Phospho-D-glyceroyl phosphate <=> 3-Phospho-D-glycerate. Reaction R01512 (101754103, 101759360, 101765234, 101775268, 101785907), as in step 2 of module M00165.
8. 3-Phospho-D-glycerate <=> 2-Phospho-D-glycerate. 2-Phospho-D-glycerate <=> 3-Phospho-D-glycerate (R01518, EC 5.4.2.11, 5.4.2.12). Catalysed by 2,3-bisphosphoglycerate-dependent phosphoglycerate mutase: 101776203, 101779248; 2,3-bisphosphoglycerate-independent phosphoglycerate mutase: 101763813, 101771740; 2,3-bisphosphoglycerate-dependent phosphoglycerate mutase: 101755364, 101755772, 101756171, 101756845, 101757916, 101758612, 101773294, 101775634, 101781831, 101782231.
9. 2-Phospho-D-glycerate <=> Phosphoenolpyruvate. 2-Phospho-D-glycerate <=> Phosphoenolpyruvate + H2O (R00658, EC 4.2.1.11). Catalysed by enolase 1/2/3: 101769604, 101773509, 101781167, 101781858.
10. Phosphoenolpyruvate => Pyruvate. ATP + Pyruvate <=> ADP + Phosphoenolpyruvate (R00200, EC 2.7.1.40). Catalysed by pyruvate kinase: 101758684, 101759427, 101760769, 101768352, 101769458, 101769537, 101769727, 101780488, 101781368, 101782013, 101784708, 105913521.

## Citrate cycle (TCA cycle, Krebs cycle) (module M00009, complete in this genome)
1. Acetyl-CoA + Oxaloacetate <=> Citrate. Citrate + CoA <=> Acetyl-CoA + H2O + Oxaloacetate (R00351, EC 2.3.3.1). Catalysed by citrate synthase: 101771119, 101786364.
2. Citrate => Isocitrate. Citrate <=> cis-Aconitate + H2O (R01325, EC 4.2.1.3). Catalysed by aconitate hydratase: 101753164, 101758928. Then: Isocitrate <=> cis-Aconitate + H2O (R01900, EC 4.2.1.3). Catalysed by aconitate hydratase: 101753164, 101758928. Alternatively: Citrate <=> Isocitrate (R01324, EC 4.2.1.3). Catalysed by aconitate hydratase: 101753164, 101758928.
3. Isocitrate => 2-Oxoglutarate. Isocitrate + NADP+ <=> Oxalosuccinate + NADPH + H+ (R01899, EC 1.1.1.42). Catalysed by isocitrate dehydrogenase: 101764125, 101772045, 101783737. Then: Oxalosuccinate <=> 2-Oxoglutarate + CO2 (R00268, EC 1.1.1.42). Catalysed by isocitrate dehydrogenase: 101764125, 101772045, 101783737. Alternatively: Isocitrate + NADP+ <=> 2-Oxoglutarate + CO2 + NADPH + H+ (R00267, EC 1.1.1.42). Catalysed by isocitrate dehydrogenase: 101764125, 101772045, 101783737. Alternatively: Isocitrate + NAD+ <=> 2-Oxoglutarate + CO2 + NADH + H+ (R00709, EC 1.1.1.41). Catalysed by isocitrate dehydrogenase (NAD+): 101754268, 101771779, 101780948.
4. 2-Oxoglutarate + Enzyme N6-(lipoyl)lysine => [Dihydrolipoyllysine-residue succinyltransferase] S-succinyldihydrolipoyllysine. 2-Oxoglutarate + Thiamin diphosphate <=> 3-Carboxy-1-hydroxypropyl-ThPP + CO2 (R00621, EC 1.2.4.2). Catalysed by 2-oxoglutarate dehydrogenase E1 component: 101761972, 101773722. Then: 3-Carboxy-1-hydroxypropyl-ThPP + Enzyme N6-(lipoyl)lysine <=> [Dihydrolipoyllysine-residue succinyltransferase] S-succinyldihydrolipoyllysine + Thiamin diphosphate (R03316, EC 1.2.4.2). Catalysed by 2-oxoglutarate dehydrogenase E1 component: 101761972, 101773722. Alternatively: 2-Oxoglutarate + Enzyme N6-(lipoyl)lysine <=> [Dihydrolipoyllysine-residue succinyltransferase] S-succinyldihydrolipoyllysine + CO2 (R01700, EC 1.2.4.2). Catalysed by 2-oxoglutarate dehydrogenase E1 component: 101761972, 101773722.
5. [Dihydrolipoyllysine-residue succinyltransferase] S-succinyldihydrolipoyllysine => Succinyl-CoA + Enzyme N6-(dihydrolipoyl)lysine. Succinyl-CoA + Enzyme N6-(dihydrolipoyl)lysine <=> CoA + [Dihydrolipoyllysine-residue succinyltransferase] S-succinyldihydrolipoyllysine (R02570, EC 2.3.1.61). Catalysed by 2-oxoglutarate dehydrogenase E2 component (dihydrolipoamide succinyltransferase): 101780606, 101786489.
6. Enzyme N6-(dihydrolipoyl)lysine => Enzyme N6-(lipoyl)lysine. Enzyme N6-(dihydrolipoyl)lysine + NAD+ <=> Enzyme N6-(lipoyl)lysine + NADH + H+ (R07618, EC 1.8.1.4). Catalysed by dihydrolipoyl dehydrogenase: 101756978, 101760312, 101763461, 101769227.
7. Succinyl-CoA <=> Succinate. GTP + Succinate + CoA <=> GDP + Orthophosphate + Succinyl-CoA (R00432, EC 6.2.1.4). Catalysed by succinyl-CoA synthetase alpha subunit: 101759813; succinyl-CoA synthetase beta subunit: 101772328. Alternatively: ITP + Succinate + CoA <=> IDP + Orthophosphate + Succinyl-CoA (R00727, EC 6.2.1.4). Catalysed by succinyl-CoA synthetase alpha subunit: 101759813; succinyl-CoA synthetase beta subunit: 101772328.
8. Succinate <=> Fumarate. Quinone + Succinate <=> Hydroquinone + Fumarate (R02164, EC 1.3.5.1). Catalysed by succinate dehydrogenase (ubiquinone) flavoprotein subunit: 101755114, 101772737; succinate dehydrogenase (ubiquinone) iron-sulfur subunit: 101773865, 101774368; succinate dehydrogenase (ubiquinone) cytochrome b560 subunit: 101764948; succinate dehydrogenase (ubiquinone) subunit 4: 101753776.
9. Fumarate <=> (S)-Malate. (S)-Malate <=> Fumarate + H2O (R01082, EC 4.2.1.2). Catalysed by fumarate hydratase, class II: 101784576.
10. (S)-Malate <=> Oxaloacetate. (S)-Malate + NAD+ <=> Oxaloacetate + NADH + H+ (R00342, EC 1.1.1.37). Catalysed by malate dehydrogenase: 101760275, 101765343; malate dehydrogenase: 101760979, 101761852, 101771167, 101771269, 101772404, 101775144, 101779301.

## C4-dicarboxylic acid cycle, NAD - malic enzyme type (module M00171, complete in this genome)
1. Phosphoenolpyruvate => Oxaloacetate. Orthophosphate + Oxaloacetate <=> H2O + Phosphoenolpyruvate + CO2 (R00345, EC 4.1.1.31). Catalysed by phosphoenolpyruvate carboxylase: PPC1 (101752877), 101754610, 101764206, 101776545, 101778256.
2. Oxaloacetate <=> L-Aspartate. L-Aspartate + 2-Oxoglutarate <=> Oxaloacetate + L-Glutamate (R00355, EC 2.6.1.1). Catalysed by aspartate aminotransferase, cytoplasmic: 101771115; aspartate aminotransferase, mitochondrial: 101760319, 101784980.
3. L-Aspartate <=> Oxaloacetate. Reaction R00355 (101771115, 101760319, 101784980), as in step 2 of module M00171.
4. Oxaloacetate <=> (S)-Malate. Reaction R00342 (101760275, 101765343, 101760979, 101761852, 101771167, 101771269, 101772404, 101775144, 101779301), as in step 10 of module M00009.
5. (S)-Malate <=> Pyruvate. (S)-Malate + NAD+ <=> Pyruvate + CO2 + NADH + H+ (R00214, EC 1.1.1.39). Catalysed by malate dehydrogenase (decarboxylating): 101754809, 101758088.
6. Pyruvate <=> L-Alanine. L-Alanine + 2-Oxoglutarate <=> Pyruvate + L-Glutamate (R00258, EC 2.6.1.2). Catalysed by alanine transaminase: 101783864, 101784434, 101784839; glutamate--glyoxylate aminotransferase: 101767913.
7. L-Alanine <=> Pyruvate. Reaction R00258 (101783864, 101784434, 101784839, 101767913), as in step 6 of module M00171.
8. Pyruvate => Phosphoenolpyruvate. ATP + Pyruvate + Orthophosphate <=> AMP + Phosphoenolpyruvate + Diphosphate (R00206, EC 2.7.9.1). Catalysed by pyruvate, orthophosphate dikinase: 101754322, 101760933.

## Glyoxylate cycle (module M00012, complete in this genome)
1. Acetyl-CoA + Oxaloacetate <=> Citrate. Reaction R00351 (101771119, 101786364), as in step 1 of module M00009.
2. Citrate => cis-Aconitate. Reaction R01325 (101753164, 101758928), as in step 2 of module M00009.
3. cis-Aconitate => Isocitrate. Reaction R01900 (101753164, 101758928), as in step 2 of module M00009.
4. Isocitrate => Glyoxylate. Isocitrate <=> Succinate + Glyoxylate (R00479, EC 4.1.3.1). Catalysed by isocitrate/methylisocitrate lyase: 101774000.
5. Acetyl-CoA + Glyoxylate <=> (S)-Malate. (S)-Malate + CoA <=> Acetyl-CoA + H2O + Glyoxylate (R00472, EC 2.3.3.9). Catalysed by malate synthase: 101786533.
6. (S)-Malate <=> Oxaloacetate. Reaction R00342 (101760275, 101765343, 101760979, 101761852, 101771167, 101771269, 101772404, 101775144, 101779301), as in step 10 of module M00009.

## C4-dicarboxylic acid cycle, NADP - malic enzyme type (module M00172, complete in this genome)
1. Phosphoenolpyruvate => Oxaloacetate. Reaction R00345 (PPC1, 101754610, 101764206, 101776545, 101778256), as in step 1 of module M00171.
2. Oxaloacetate <=> (S)-Malate. (S)-Malate + NADP+ <=> Oxaloacetate + NADPH + H+ (R00343, EC 1.1.1.82). Catalysed by malate dehydrogenase (NADP+): 101754520, 101775740.
3. (S)-Malate <=> Pyruvate + CO2. (S)-Malate + NADP+ <=> Pyruvate + CO2 + NADPH + H+ (R00216, EC 1.1.1.40). Catalysed by malate dehydrogenase (oxaloacetate-decarboxylating)(NADP+): 101757986, 101777875, 101779095, 101782922, 111257055.
4. Pyruvate => Phosphoenolpyruvate. Reaction R00206 (101754322, 101760933), as in step 8 of module M00171.

## Glycine cleavage system (module M00621, complete in this genome)
1. Glycine + Lipoylprotein <=> [Protein]-S8-aminomethyldihydrolipoyllysine + CO2 (R03425, EC 1.4.4.2). Catalysed by glycine cleavage system P protein (glycine dehydrogenase): 101783792.
2. [Protein]-S8-aminomethyldihydrolipoyllysine + Tetrahydrofolate <=> Dihydrolipoylprotein + 5,10-Methylenetetrahydrofolate + Ammonia (R04125, EC 2.1.2.10). Catalysed by glycine cleavage system T protein (aminomethyltransferase): 101773028.
3. Dihydrolipoylprotein => Lipoylprotein. Dihydrolipoylprotein + NAD+ <=> Lipoylprotein + NADH + H+ (R03815, EC 1.8.1.4). Catalysed by dihydrolipoyl dehydrogenase: 101756978, 101760312, 101763461, 101769227.
4. From the substrate of step 2: Glycine + Tetrahydrofolate => Ammonia + 5,10-Methylenetetrahydrofolate. Reaction R01221 (101783792, 101756978, 101760312, 101763461, 101769227, 101773028, 101756656, 101763998, 101766600), as in step 10 of module M00532.

## Serine biosynthesis, glycerate-3P => serine (module M00020, complete in this genome)
1. 3-Phospho-D-glycerate => 3-Phosphonooxypyruvate. 3-Phospho-D-glycerate + NAD+ <=> 3-Phosphonooxypyruvate + NADH + H+ (R01513, EC 1.1.1.95). Catalysed by D-3-phosphoglycerate dehydrogenase / 2-oxoglutarate reductase: 101762755, 101763922, 101779007.
2. 3-Phosphonooxypyruvate => O-Phospho-L-serine. O-Phospho-L-serine + 2-Oxoglutarate <=> 3-Phosphonooxypyruvate + L-Glutamate (R04173, EC 2.6.1.52). Catalysed by phosphoserine aminotransferase: 101769748.
3. O-Phospho-L-serine => L-Serine. O-Phospho-L-serine + H2O <=> L-Serine + Orthophosphate (R00582, EC 3.1.3.3). Catalysed by phosphoserine phosphatase: 101786288.

## Cysteine biosynthesis, serine => cysteine (module M00021, complete in this genome)
1. L-Serine => O-Acetyl-L-serine. L-Serine + Acetyl-CoA <=> O-Acetyl-L-serine + CoA (R00586, EC 2.3.1.30). Catalysed by serine O-acetyltransferase: 101762447, 101768268, 101774345, 101781850.
2. O-Acetyl-L-serine + Hydrogen sulfide => L-Cysteine. O-Acetyl-L-serine + Hydrogen sulfide <=> L-Cysteine + Acetate (R00897, EC 2.5.1.47). Catalysed by cysteine synthase: 101753657, 101754469, 101756742, 101761570, 101767749, 101769344, 101785643, 101786048, 101786348; L-3-cyanoalanine synthase/ cysteine synthase: 101779131.

## Malonate semialdehyde pathway, propanoyl-CoA => acetyl-CoA (module M00013, partly present)
1. Propanoyl-CoA => Propenoyl-CoA. Propanoyl-CoA + Oxygen <=> Propenoyl-CoA + Hydrogen peroxide (R12356, EC 1.3.3.6). Catalysed by acyl-CoA oxidase: 101757959, 101761473, 101769443, 101773265, 101773857, 101774257, 101786184.
2. Propenoyl-CoA => 3-Hydroxypropionyl-CoA. Reaction R03045. No gene is listed for this step.
3. 3-Hydroxypropionyl-CoA => 3-Hydroxypropanoate. 3-Hydroxypropanoate + CoA <=> 3-Hydroxypropionyl-CoA + H2O (R03158, EC 3.1.2.4). Catalysed by 3-hydroxyisobutyryl-CoA hydrolase: 101770276, 101777853, 101777879, 101780931, 101781697, 101782506, 101783731.
4. 3-Hydroxypropanoate => 3-Oxopropanoate. 3-Hydroxypropanoate + NAD+ <=> 3-Oxopropanoate + NADH + H+ (R01608, EC 1.1.1.59). Catalysed by 3-hydroxyisobutyrate/3-hydroxypropionate dehydrogenase: 101764065.
5. 3-Oxopropanoate => Acetyl-CoA. 3-Oxopropanoate + CoA + NAD+ <=> Acetyl-CoA + CO2 + NADH + H+ (R00705, EC 1.2.1.18, 1.2.1.27). Catalysed by malonate-semialdehyde dehydrogenase (acetylating) / methylmalonate-semialdehyde dehydrogenase: 101760465. Alternatively: 3-Oxopropanoate + CoA + NADP+ <=> Acetyl-CoA + CO2 + NADPH + H+ (R00706, EC 1.2.1.18). Catalysed by malonate-semialdehyde dehydrogenase (acetylating) / methylmalonate-semialdehyde dehydrogenase: 101760465.

## Further reactions
  Succinate semialdehyde <=> 4-Hydroxybutanoic acid. 4-Hydroxybutanoic acid + NADP+ <=> Succinate semialdehyde + H+ + NADPH (R09281, EC 1.1.1.-). Catalysed by glyoxylate/succinic semialdehyde reductase: 101752734, 101778018.
  Acetoacetyl-CoA <=> Acetyl-CoA. 2 Acetyl-CoA <=> CoA + Acetoacetyl-CoA (R00238, EC 2.3.1.9). Catalysed by acetyl-CoA C-acetyltransferase: 101752713, 101762107, 101771647.
  Acetate => Acetyl-CoA. ATP + Acetate + CoA <=> AMP + Diphosphate + Acetyl-CoA (R00235, EC 6.2.1.1). Catalysed by acetyl-CoA synthetase: 101767488, 101776963; acetate/butyrate---CoA ligase: 101758375, 101758784.
  Formate + Tetrahydrofolate => 10-Formyltetrahydrofolate. Tetrahydrofolate + Formate + ATP <=> ADP + Orthophosphate + 10-Formyltetrahydrofolate (R00943, EC 6.3.4.3). Catalysed by formate--tetrahydrofolate ligase: 101775060.
  5,10-Methylenetetrahydrofolate => 5-Methyltetrahydrofolate. 5-Methyltetrahydrofolate + NAD+ <=> 5,10-Methylenetetrahydrofolate + NADH + H+ (R07168, EC 1.5.1.54). Catalysed by methylenetetrahydrofolate reductase (NADH): 101781186.
  Oxaloacetate => Phosphoenolpyruvate. ATP + Oxaloacetate <=> ADP + Phosphoenolpyruvate + CO2 (R00341, EC 4.1.1.49). Catalysed by phosphoenolpyruvate carboxykinase (ATP): 101783767.
  D-Ribose 5-phosphate <=> 5-Phospho-alpha-D-ribose 1-diphosphate. ATP + D-Ribose 5-phosphate <=> AMP + 5-Phospho-alpha-D-ribose 1-diphosphate (R01049, EC 2.7.6.1). Catalysed by ribose-phosphate pyrophosphokinase: 101758146, 101771478.
  2-Oxoglutarate <=> L-Glutamate. L-Glutamate + NADP+ + H2O <=> 2-Oxoglutarate + Ammonia + NADPH + H+ (R00248, EC 1.4.1.3). Catalysed by glutamate dehydrogenase (NAD(P)+): 101755619, 101778373.
  Pyruvate => Acetyl-CoA. Pyruvate + CoA + NAD+ <=> Acetyl-CoA + CO2 + NADH + H+ (R00209, EC 1.2.1.104). Catalysed by pyruvate dehydrogenase E1 component subunit alpha: 101763108, 101777006, 105913776; pyruvate dehydrogenase E1 component subunit beta: 101771006, 101771458, 101777642, 101783096; dihydrolipoyl dehydrogenase: 101756978, 101760312, 101763461, 101769227; pyruvate dehydrogenase E2 component (dihydrolipoyllysine-residue acetyltransferase): 101763713, 101765337, 101768289, 101769555, 101771199.
  Butanoyl-CoA => Crotonoyl-CoA. Butanoyl-CoA + FAD <=> FADH2 + Crotonoyl-CoA (R01175, EC 1.3.3.6). Catalysed by acyl-CoA oxidase: 101757959, 101761473, 101769443, 101773265, 101773857, 101774257, 101786184.
  (S)-3-Hydroxybutanoyl-CoA <=> Acetoacetyl-CoA. (S)-3-Hydroxybutanoyl-CoA + NADP+ <=> Acetoacetyl-CoA + NADPH + H+ (R01976, EC 1.1.1.157). Catalysed by 3-hydroxybutyryl-CoA dehydrogenase: 101784061.
  D-Glyceraldehyde 3-phosphate => 3-Phospho-D-glycerate. D-Glyceraldehyde 3-phosphate + NADP+ + H2O <=> 3-Phospho-D-glycerate + NADPH + H+ (R01058, EC 1.2.1.9). Catalysed by glyceraldehyde-3-phosphate dehydrogenase (NADP+): 101783820.
  2-Oxoglutarate => Succinyl-CoA. 2-Oxoglutarate + CoA + NAD+ <=> Succinyl-CoA + CO2 + NADH + H+ (R08549, EC 1.2.1.105). Catalysed by 2-oxoglutarate dehydrogenase E1 component: 101761972, 101773722; dihydrolipoyl dehydrogenase: 101756978, 101760312, 101763461, 101769227; 2-oxoglutarate dehydrogenase E2 component (dihydrolipoamide succinyltransferase): 101780606, 101786489.
  alpha-D-Glucose 6-phosphate <=> beta-D-Fructose 6-phosphate (R02740, EC 5.3.1.9). Catalysed by glucose-6-phosphate isomerase: 101754303, 101781146.
  L-Serine => Ammonia + Pyruvate. L-Serine <=> Pyruvate + Ammonia (R00220, EC 4.3.1.19). Catalysed by threonine dehydratase: 101754060.
  Formate => CO2. Formate + NAD+ <=> H+ + CO2 + NADH (R00519, EC 1.17.1.9). Catalysed by formate dehydrogenase: 101767583, 101779031.
  D-Gluconic acid => 6-Phospho-D-gluconate. ATP + D-Gluconic acid <=> ADP + 6-Phospho-D-gluconate (R01737, EC 2.7.1.12). Catalysed by gluconokinase: 101759996.
  Formaldehyde => Formate. S-(Hydroxymethyl)glutathione + NAD+ <=> S-Formylglutathione + NADH + H+ (R06983, EC 1.1.1.284). Catalysed by S-(hydroxymethyl)glutathione dehydrogenase / alcohol dehydrogenase: 101766550, 101781423, 101781826, 101783518, 101783918, 101784324.
  Formamide => Formate + Ammonia. Formamide + H2O <=> Formate + Ammonia (R00524, EC 3.5.1.49). Catalysed by formamidase: 101752872, 101787007.

## Modules complete in this genome
  Serine biosynthesis, glycerate-3P => serine (M00020)
  Cysteine biosynthesis, serine => cysteine (M00021)
  Citrate cycle, first carbon oxidation, oxaloacetate => 2-oxoglutarate (M00010)
  Citrate cycle, second carbon oxidation, 2-oxoglutarate => oxaloacetate (M00011)
  Glyoxylate cycle (M00012)
  Glycolysis, core module involving three-carbon compounds (M00002)
  Pentose phosphate pathway (Pentose phosphate cycle) (M00004)
  PRPP biosynthesis, ribose-5P => PRPP (M00005)
  Pentose phosphate pathway, oxidative phase, glucose-6P => ribulose-5P (M00006)
  Glycolysis (Embden-Meyerhof pathway), glucose => pyruvate (M00001)
  Pentose phosphate pathway, non-oxidative phase, fructose-6P => ribose-5P (M00007)
  Citrate cycle (TCA cycle, Krebs cycle) (M00009)
  C4-dicarboxylic acid cycle, phosphoenolpyruvate carboxykinase type (M00170)
  C4-dicarboxylic acid cycle, NAD - malic enzyme type (M00171)
  C4-dicarboxylic acid cycle, NADP - malic enzyme type (M00172)
  Glycine cleavage system (M00621)
  Photorespiration (M00532)
  CAM (Crassulacean acid metabolism), dark (M00168)
  Pyruvate oxidation, pyruvate => acetyl-CoA (M00307)
  Reductive pentose phosphate cycle (Calvin cycle) (M00165)
  CAM (Crassulacean acid metabolism), light (M00169)
